# Benzoate degradation - Streptomyces sp. JH002
KEGG pathway strj00362
Organism: Streptomyces sp. JH002 (Prokaryotes > Bacteria > Actinomycetota > Streptomyces)
Genes are placed on KEGG's reference pathway by orthology. The organism may not use every step.
Class: Metabolism > Xenobiotics biodegradation and metabolism

[Reactions]
- 2-Hydroxycyclohexane-1-carbonyl-CoA => 2-Oxocyclohexane-1-carbonyl-CoA. 2-Hydroxycyclohexane-1-carbonyl-CoA + NAD+ <=> 2-Oxocyclohexane-1-carbonyl-CoA + NADH + H+ (R05582, EC 1.1.1.-). Catalysed by 2-hydroxycyclohexanecarboxyl-CoA dehydrogenase: H7827_25740.
- 2-Oxo-2,3-dihydrofuran-5-acetate => 3-Oxoadipate. 2-Oxo-2,3-dihydrofuran-5-acetate + H2O <=> 3-Oxoadipate (R02991, EC 3.1.1.24). Catalysed by 3-oxoadipate enol-lactonase: H7827_04875.
- Cyclohexane-1-carboxylate => trans-4-Hydroxycyclohexanecarboxylate. Cyclohexane-1-carboxylate + 2 Reduced ferredoxin + Oxygen + 2 H+ <=> trans-4-Hydroxycyclohexanecarboxylate + 2 Oxidized ferredoxin + H2O (R13327, EC 1.14.15.40). Catalysed by 3-phenylpropionate/trans-cinnamate dioxygenase ferredoxin reductase component: H7827_21480, H7827_23455.
- 2-Hydroxymuconate <=> gamma-Oxalocrotonate (R03966, EC 5.3.2.6). Catalysed by 4-oxalocrotonate tautomerase: H7827_13980, H7827_26130.
- 3-Oxoadipyl-CoA => Succinyl-CoA + Acetyl-CoA. Succinyl-CoA + Acetyl-CoA <=> CoA + 3-Oxoadipyl-CoA (R00829, EC 2.3.1.16). Catalysed by acetyl-CoA acyltransferase: H7827_04690.
- 2-Carboxy-2,5-dihydro-5-oxofuran-2-acetate <=> 2-Oxo-2,3-dihydrofuran-5-acetate. 2-Carboxy-2,5-dihydro-5-oxofuran-2-acetate <=> 2-Oxo-2,3-dihydrofuran-5-acetate + CO2 (R03470, EC 4.1.1.44). Catalysed by 4-carboxymuconolactone decarboxylase: H7827_13975.
- 4-Hydroxybenzoate <=> 3,4-Dihydroxybenzoate. 4-Hydroxybenzoate + Oxygen + NADPH + H+ <=> 3,4-Dihydroxybenzoate + NADP+ + H2O (R01298, EC 1.14.13.2). Catalysed by p-hydroxybenzoate 3-monooxygenase: H7827_21635.
- 3-Oxopimeloyl-CoA => Glutaryl-CoA. 3-Oxopimeloyl-CoA + CoA <=> Glutaryl-CoA + Acetyl-CoA (R05586, EC 2.3.1.16). Catalysed by acetyl-CoA acyltransferase: H7827_04690.
- Glutaryl-CoA => Crotonoyl-CoA. Glutaryl-CoA + Electron-transferring flavoprotein <=> Crotonoyl-CoA + Reduced electron-transferring flavoprotein + CO2 (R02488, EC 1.3.8.6). Catalysed by glutaryl-CoA dehydrogenase: H7827_24975.
- Crotonoyl-CoA => (S)-3-Hydroxybutanoyl-CoA. (S)-3-Hydroxybutanoyl-CoA <=> Crotonoyl-CoA + H2O (R03026, EC 4.2.1.17). Catalysed by enoyl-CoA hydratase: H7827_06640.
- (S)-3-Hydroxybutanoyl-CoA => Acetoacetyl-CoA. (S)-3-Hydroxybutanoyl-CoA + NADP+ <=> Acetoacetyl-CoA + NADPH + H+ (R01976, EC 1.1.1.157). Catalysed by 3-hydroxybutyryl-CoA dehydrogenase: H7827_00660, H7827_07135, H7827_26540.
- Acetoacetyl-CoA => Acetyl-CoA. 2 Acetyl-CoA <=> CoA + Acetoacetyl-CoA (R00238, EC 2.3.1.16, 2.3.1.9). Catalysed by acetyl-CoA C-acetyltransferase: H7827_07065, H7827_19160; acetyl-CoA acyltransferase: H7827_04690.
